# De Novo Triacylglycerol Biosynthesis TG(22:0/20:4(8Z,11Z,14Z,17Z)/18:3(9Z,12Z,15Z)) (PW136032)

Organism: Mus musculus
Category: Metabolic
Propagated by homology from PW020875

## Description
A triglyceride (TG, triacylglycerol, TAG, or triacylglyceride) is an ester derived from glycerol and three fatty acids. Triglycerides are the main constituents of body fat in humans and other animals, as well as vegetable fat. They are also present in the blood to enable the bidirectional transference of adipose fat and blood glucose from the liver, and are a major component of human skin oils. (Wikipedia) De novo biosynthesis of triglycerides is also known as the phosphatidic acid pathway, and it is mainly associated with the liver and adipose tissue. All membrane-localized enzymes are coloured dark green in the image. First, dihydroxyacetone phosphate (or glycerone phosphate) from glycolysis is used by the cytosolic enzyme glycerol-3-phosphate dehydrogenase [NAD(+)] to synthesize sn-glycerol 3-phosphate. Second, the mitochondrial outer membrane enzyme glycerol-3-phosphate acyltransferase esterifies an acyl-group to the sn-1 position of sn-glycerol 3-phosphate to form 1-acyl-sn-glycerol 3-phosphate (lysophosphatidic acid or LPA). The next three steps are localized to the endoplasmic reticulum membrane. The enzyme 1-acyl-sn-glycerol-3-phosphate acyltransferase converts LPA into phosphatidic acid (1,2-diacyl-sn-glycerol 3-phosphate) by esterifying an acyl-group to the sn-2 position of the glycerol backbone. Next, magnesium-dependent phosphatidate phosphatase catalyzes the conversion of phosphatidic acid into diacylglycerol. Last, the enzyme diacylglycerol O-acyltransferase synthesizes triacylglycerol from diacylglycerol and a fatty acyl-CoA.

## Reactions among these elements
1. Dihydroxyacetone phosphate + NADH => Glycerol 3-phosphate + NAD; catalyst: Glycerol-3-phosphate dehydrogenase [NAD(+)], cytoplasmic (Gpd1)
2. Docosanoyl-CoA + Glycerol 3-phosphate => Coenzyme A + LysoPA(22:0/0:0); catalyst: Glycerol-3-phosphate acyltransferase (Gpam)
3. LysoPA(22:0/0:0) + Eicosatetraenoyl-CoA => Coenzyme A + PA(22:0/20:4(8Z,11Z,14Z,17Z)); catalyst: 1-Acyl-sn-glycerol-3-phosphate acyltransferase
4. PA(22:0/20:4(8Z,11Z,14Z,17Z)) + Water => DG(22:0/20:4(8Z,11Z,14Z,17Z)/0:0) + Phosphate; catalyst: Phosphatidate phosphatase
5. DG(22:0/20:4(8Z,11Z,14Z,17Z)/0:0) + α-Linolenoyl-CoA => TG(22:0/20:4(8Z,11Z,14Z,17Z)/18:3(9Z,12Z,15Z)) + Coenzyme A; catalyst: Diacylglycerol O-acyltransferase

## Proteins
Glycerol-3-phosphate dehydrogenase [NAD(+)], cytoplasmic (Gpd1, P13707)

## Metabolites
Coenzyme A; DG(22:0/20:4(8Z,11Z,14Z,17Z)/0:0); Dihydroxyacetone phosphate; Docosanoyl-CoA; Eicosatetraenoyl-CoA; Glycerol 3-phosphate; Hydrogen Ion; LysoPA(22:0/0:0); NAD; NADH; PA(22:0/20:4(8Z,11Z,14Z,17Z)); Phosphate; TG(22:0/20:4(8Z,11Z,14Z,17Z)/18:3(9Z,12Z,15Z)); Water; α-Linolenoyl-CoA